698957.3 (emmamglass/Gardnerella_Pangenome): Pyrimidine metabolism
Organism: Gardnerella vaginalis 1500E
38 reactions and 52 genes.
The model file names no subsystems; reactions are grouped by the subsystem or pathway that their identifiers have in BiGG, VMH, KEGG or MetaCyc, so a group may be only a fragment of its pathway.
Gene identifiers with a prefix, such as ske:Sked_19860, appear to be sequence matches in KEGG and can belong to other species.

reaction | equation | compartment | EC | gene rule | PMID
rxn27766_c: Cytidylate Kinase | ATP + CMP + H+ <=> ADP + CDP | cytosol | 2.7.4.14, 2.7.4.25 | ske:Sked_19860 | -
rxn30430_c: 2'-Deoxycytidine diphosphate:oxidized-thioredoxin 2'-oxidoreductase | CDP + trdrd <=> H2O + dCDP + trdox | cytosol | 1.17.4.1 | jpo:G7058_09485 or kcr:Kcr_0134 or gva:HMPREF0424_0176 or gvh:HMPREF9231_0189 | -
rxn28376_c: Cytidylate Kinase | dCMP + ATP + H+ <=> dCDP + ADP | cytosol | 2.7.4.14, 2.7.4.25 | ske:Sked_19860 | -
rxn32758_c: Thioredoxin Reductase (Nadph) | NADPH + H+ + trdox <=> NADP + trdrd | cytosol | 1.6.4.5, 1.8.1.9 | mter:4434518_02166 or msz:MSSIH_1582 or fll:EI427_00450 or gva:HMPREF0424_0054 | -
rxn30431_c: 2'-Deoxyuridine 5'-diphosphate:oxidized-thioredoxin | UDP + trdrd <=> dUDP + H2O + trdox | cytosol | 1.17.4.1 | jpo:G7058_09485 or kcr:Kcr_0134 or gva:HMPREF0424_0176 or gvh:HMPREF9231_0189 | -
rxn30447_c: ATP:dUMP phosphotransferase | ATP + H+ + dUMP <=> ADP + dUDP | cytosol | 2.7.4.4, 2.7.4.9 | gva:HMPREF0424_1272 | -
rxn38244_c: ODCase | Orotidylic acid + H+ => CO2 + UMP | cytosol | 4.1.1.23 | gva:HMPREF0424_0925 or gva:HMPREF0424_0916 | -
rxn32095_c: Ump Kinase | UMP + ATP + H+ <=> UDP + ADP | cytosol | 2.7.4.14, 2.7.4.22, 2.7.4.4 | ske:Sked_19860 or gvg:HMPREF0421_20809 | -
rxn31059_c: Rxnqt-4150 | H2O + UMP => Phosphate + Uridine | cytosol | 3.1.3.5 | bana:BARAN1_0251 | -
rxn01366_c: Uridine:Phosphate Alpha-D-Ribosyltransferase | Uridine + Phosphate <=> Uracil + Ribose 1-phosphate | cytosol | 2.4.2.2, 2.4.2.3 | atm:ANT_25940 | -
rxn29942_c: UMP diphosphorylase | Uracil + PRPP => PPi + H+ + UMP | cytosol | 2.4.2.9 | gvg:HMPREF0421_20089 | -
rxn01799_c: deoxyuridine:orthophosphate 2-deoxy-D-ribosyltransferase | Deoxyuridine + Phosphate <=> deoxyribose-1-phosphate + Uracil | cytosol | 2.4.2.1, 2.4.2.23, 2.4.2.3 | atm:ANT_25940 | -
rxn38060_c: CARBPSYN-RXN | H2O + 2 ATP + L-Glutamine + H2CO3 => Carbamoylphosphate + 2 ADP + Phosphate + L-Glutamate + 2 H+ | cytosol | 6.3.5.5 | haxi:HAALTHF_04080n or gva:HMPREF0424_0917 or gva:HMPREF0424_0918 | -
rxn35448_c: ASPCARBTRANS-RXN | L-Aspartate + Carbamoylphosphate => N-Carbamoyl-L-aspartate + Phosphate + H+ | cytosol | 2.1.3.2 | gva:HMPREF0424_0927 | -
rxn35449_c: Dihydroorotase | H+ + N-Carbamoyl-L-aspartate <=> H2O + S-Dihydroorotate | cytosol | 3.5.2.3 | gva:HMPREF0424_0926 | -
rxn31423_c: (S)-dihydroorotate:quinone oxidoreductase | S-Dihydroorotate + Chinone <=> Orotate + Quinol | cytosol | 1.3.5.2 | gva:HMPREF0424_0305 | -
rxn01361_c: (S)-Dihydroorotate:Nad+ Oxidoreductase | NAD + S-Dihydroorotate <=> NADH + H+ + Orotate | cytosol | 1.3.1.14, 1.3.3.2 | gva:HMPREF0424_0923 | -
rxn38243_c: OPRT | PPi + H+ + Orotidylic acid <=> PRPP + Orotate | cytosol | 2.4.2.10 | bla:BLA_0674 or gva:HMPREF0424_0921 | -
rxn05848_c: UTP:RNA uridylyltransferase | PPi => UTP | cytosol | 2.7.7.48, 2.7.7.52, 2.7.7.6 | gva:HMPREF0424_0277 or gva:HMPREF0424_1168 or gva:HMPREF0424_1169 or gva:HMPREF0424_0914 | -
rxn33242_c: CTP synthase | H2O + ATP + L-Glutamine + UTP => ADP + Phosphate + L-Glutamate + CTP + 2 H+ | cytosol | 6.3.4.2 | gva:HMPREF0424_0382 | -
rxn00407_c: CTP aminohydrolase | H2O + CTP + H+ <=> NH3 + UTP | cytosol | 3.5.4.13 | gva:HMPREF0424_1348 | -
rxn32058_c: Utp:Ammonia Ligase (Adp-Forming) | ATP + NH3 + UTP => ADP + Phosphate + CTP + 2 H+ | cytosol | 6.3.4.2 | gva:HMPREF0424_0382 | -
rxn05847_c: Ctp:Rna Cytidylyltransferase (Dna-Directed) | PPi => CTP | cytosol | 2.7.7.48, 2.7.7.6 | gva:HMPREF0424_0277 or gva:HMPREF0424_1168 or gva:HMPREF0424_1169 or gva:HMPREF0424_0914 | -
rxn05818_c: Deoxycytidine Triphosphate:Dna Deoxynucleotidyltransferase (Dna-Directed) | PPi => dCTP | cytosol | 2.7.7.7 | lsj:LSJ_0813c or gva:HMPREF0424_1114 or hho:HydHO_0530 or brm:Bmur_2247 or gva:HMPREF0424_1271 or gva:HMPREF0424_0617 or gva:HMPREF0424_0941 or sphd:HY78_02190 or gva:HMPREF0424_0468 or gvg:HMPREF0421_20779 or stek:AXG53_12625 or gva:HMPREF0424_0044 or gva:HMPREF0424_0126 | -
rxn32567_c: Dctp Deaminase | H2O + H+ + dCTP <=> NH3 + dUTP | cytosol | 3.5.4.13 | gva:HMPREF0424_1348 | -
rxn32257_c: Dutp Pyrophosphatase | dUTP + H2O => PPi + 2 H+ + dUMP | cytosol | 3.6.1.19, 3.6.1.23 | gva:HMPREF0424_0703 or cst:CLOST_0588 or gva:HMPREF0424_0340 | -
rxn32556_c: 5,10-Methylenetetrahydrofolate:dUMP C-methyltransferase | 5-10-Methylenetetrahydrofolate + dUMP => dTMP + Dihydrofolate | cytosol | 2.1.1.45 | gva:HMPREF0424_0404 | -
rxn33672_c: Thymidylate Kinase | ATP + H+ + dTMP <=> dTDP + ADP | cytosol | 2.7.4.12, 2.7.4.13, 2.7.4.9 | gva:HMPREF0424_1272 | -
rxn29955_c: 5'-nucleotidase (dTMP) | H2O + dTMP => Thymidine + Phosphate | cytosol | 3.1.3.35, 3.1.3.5 | bana:BARAN1_0251 | -
rxn29956_c: 5'-Nucleotidase (Dump) | H2O + dUMP => Phosphate + Deoxyuridine | cytosol | 3.1.3.5 | bana:BARAN1_0251 | -
rxn05819_c: Deoxythymidine Triphosphate:Dna Deoxynucleotidyltransferase (Dna-Directed) | PPi => TTP | cytosol | 2.7.7.7 | lsj:LSJ_0813c or gva:HMPREF0424_1114 or hho:HydHO_0530 or brm:Bmur_2247 or gva:HMPREF0424_1271 or gva:HMPREF0424_0617 or gva:HMPREF0424_0941 or sphd:HY78_02190 or gva:HMPREF0424_0468 or gvg:HMPREF0421_20779 or stek:AXG53_12625 or gva:HMPREF0424_0044 or gva:HMPREF0424_0126 | -
rxn00714_c: P1,P4-Bis(5'-Uridyl)-Tetraphosphate Uridylohydrolase | UppppU + H2O => UTP + H+ + UMP | cytosol | 3.6.1.17 | pas:Pars_2202 | -
rxn02375_c: ATP:pseudouridine 5'-phosphotransferase | Pseudouridine + ATP <=> Pseudouridine 5'-phosphate + ADP + H+ | cytosol | 2.7.1.83 | gva:HMPREF0424_0317 | -
rxn15049_c: Cytidine-5'-Monophosphate Phosphoribohydrolase | H2O + CMP <=> Cytosine + alpha-D-Ribose 5-phosphate | cytosol | 3.2.2.10 | prag:EKN56_03970 | -
rxn05843_c: Polyribonucleotide:Phosphate Uridylyltransferase | Phosphate => UDP | cytosol | 2.7.7.8 | gva:HMPREF0424_0213 | -
rxn05845_c: Polyribonucleotide:Phosphate Cytidylyltransferase | Phosphate => CDP | cytosol | 2.7.7.8 | gva:HMPREF0424_0213 | -
rxn29952_c: 5'-Nucleotidase (Dcmp) | H2O + dCMP => Deoxycytidine + Phosphate | cytosol | 3.1.3.-, 3.1.3.5 | bana:BARAN1_0251 | -
rxn32982_c: Cytidine-5'-Monophosphate Phosphohydrolase | H2O + CMP => Cytidine + Phosphate | cytosol | 3.1.3.5, 3.1.3.91 | bana:BARAN1_0251 | -